AGORA2 Acinetobacter baumannii NIPH 329: Others
Organism: Acinetobacter baumannii NIPH 329
4 reactions and 8 genes.

1. Malonate decarboxylase, EC 4.1.1.89
   Malonate + proton => Acetate + Carbon dioxide  (cytosol)
   Genes: F919_RS14775 and unknown gene and F919_RS14765 and unknown gene and F919_RS14755 and unknown gene and F919_RS14760

2. NADPH protein-disulfide oxidoreductase
   Nicotinamide adenine dinucleotide phosphate + Protein dithiol <=> proton + Nicotinamide adenine dinucleotide phosphate - reduced + Protein disulfide  (cytosol)
   Genes: F919_RS04930

3. Tricarballylate oxidase
   Ubiquinone-8 + Tricarballylate => cis-Aconitate + Ubiquinol-8  (cytosol)
   Genes: F919_RS18730 and F919_RS18735

4. Peptide-methionine thioredoxin-disulfide S-oxidoreductase
   Water + Peptide-L-methionine + Oxidized thioredoxin <=> Peptide-L-methionine (R)-S-oxide + Reduced thioredoxin  (cytosol)
   Genes: F919_RS14550

Genes: F919_RS14775, F919_RS14765, F919_RS14755, F919_RS14760, F919_RS04930, F919_RS18730, F919_RS18735, F919_RS14550